One subsystem of AGORA2 Salmonella enterica subsp enterica serovar Enteritidis str 640631, a genome-scale metabolic model of Salmonella enterica subsp enterica serovar Enteritidis str 640631, version 2.01: 3 reactions and 3 genes.

1. Octopamine hydro-lyase (deaminating)
   p-Hydroxyphenylethanolamine <-> (4-hydroxyphenyl)acetaldehyde + Ammonium  (cytosol)
   Genes: SEEE0631_RS32440 or WP_001530644.1

2. NADH:trimethylamine-N-oxide oxidoreductase, irreversible
   FAD + H2O + trimethylamine -> FADH2 + H+ + Trimethylamine N-oxide  (cytosol)
   Genes: SEEE0631_RS26450

3. NADH:trimethylamine-N-oxide oxidorductase, irreversible
   2 H+ + NADH + Trimethylamine N-oxide -> H2O + NAD+ + trimethylamine  (cytosol)
   Genes: SEEE0631_RS26450

Genes: SEEE0631_RS26450, SEEE0631_RS32440, WP_001530644.1

Subsystem: Primary amine metabolism